Microbial metabolism in diverse environments - Synechococcus sp. NB0720_010
KEGG pathway syno01120
Organism: Synechococcus sp. NB0720_010 (Prokaryotes > Bacteria > Cyanobacteriota > Synechococcus)
Derived from the reference map by orthology, which does not show that the pathway is active here.
Only part of this genome's gene assignments is listed here.
Class: Pathway map

Pentose phosphate pathway (Pentose phosphate cycle) (module M00004, complete in this genome)
1) beta-D-Glucose 6-phosphate <=> D-Glucono-1,5-lactone 6-phosphate. beta-D-Glucose 6-phosphate + NADP+ <=> D-Glucono-1,5-lactone 6-phosphate + NADPH + H+ (R02736, EC 1.1.1.363, 1.1.1.49). Catalysed by glucose-6-phosphate 1-dehydrogenase: zwf (LY254_04250). Alternatively: beta-D-Glucose 6-phosphate + NAD+ <=> D-Glucono-1,5-lactone 6-phosphate + NADH + H+ (R10907, EC 1.1.1.363). Catalysed by glucose-6-phosphate 1-dehydrogenase: zwf.
2) D-Glucono-1,5-lactone 6-phosphate <=> 6-Phospho-D-gluconate. D-Glucono-1,5-lactone 6-phosphate + H2O <=> 6-Phospho-D-gluconate (R02035, EC 3.1.1.31). Catalysed by 6-phosphogluconolactonase: pgl (LY254_01385).
3) 6-Phospho-D-gluconate <=> D-Ribulose 5-phosphate. 6-Phospho-D-gluconate + NADP+ <=> D-Ribulose 5-phosphate + CO2 + NADPH + H+ (R01528, EC 1.1.1.44). Catalysed by 6-phosphogluconate dehydrogenase: gndA (LY254_01380). Alternatively: 6-Phospho-D-gluconate + NAD+ <=> D-Ribulose 5-phosphate + CO2 + NADH + H+ (R10221, EC 1.1.1.343). Catalysed by 6-phosphogluconate dehydrogenase: gndA.
4) D-Ribulose 5-phosphate <=> D-Xylulose 5-phosphate (R01529, EC 5.1.3.1). Catalysed by ribulose-phosphate 3-epimerase: rpe (LY254_01360).
5) From the product of step 3: D-Ribulose 5-phosphate <=> D-Ribose 5-phosphate. D-Ribose 5-phosphate <=> D-Ribulose 5-phosphate (R01056, EC 5.3.1.6). Catalysed by ribose 5-phosphate isomerase A: rpiA (LY254_10575).
6) D-Ribose 5-phosphate + D-Xylulose 5-phosphate <=> Sedoheptulose 7-phosphate + D-Glyceraldehyde 3-phosphate. Sedoheptulose 7-phosphate + D-Glyceraldehyde 3-phosphate <=> D-Ribose 5-phosphate + D-Xylulose 5-phosphate (R01641, EC 2.2.1.1). Catalysed by transketolase: tkt (LY254_08140).
7) Sedoheptulose 7-phosphate + D-Glyceraldehyde 3-phosphate <=> D-Erythrose 4-phosphate + D-Fructose 6-phosphate (R08575, EC 2.2.1.2). Catalysed by transaldolase: LY254_00400, LY254_03420.
8) D-Erythrose 4-phosphate + D-Xylulose 5-phosphate <=> D-Fructose 6-phosphate + D-Glyceraldehyde 3-phosphate. D-Fructose 6-phosphate + D-Glyceraldehyde 3-phosphate <=> D-Erythrose 4-phosphate + D-Xylulose 5-phosphate (R01067, EC 2.2.1.1). Catalysed by transketolase: tkt.
9) D-Fructose 6-phosphate <=> alpha-D-Glucose 6-phosphate. alpha-D-Glucose 6-phosphate <=> D-Fructose 6-phosphate (R13199, EC 5.3.1.9). Catalysed by glucose-6-phosphate isomerase: LY254_01845.
10) alpha-D-Glucose 6-phosphate <=> beta-D-Glucose 6-phosphate (R02739, EC 5.3.1.9). Catalysed by glucose-6-phosphate isomerase: LY254_01845.

Assimilatory sulfate reduction, sulfate => H2S (module M00176, complete in this genome)
1) Sulfate <=> Adenylyl sulfate. ATP + Sulfate <=> Diphosphate + Adenylyl sulfate (R00529, EC 2.7.7.4). Catalysed by sulfate adenylyltransferase: sat (LY254_06795).
2) Adenylyl sulfate <=> 3'-Phosphoadenylyl sulfate. ATP + Adenylyl sulfate <=> ADP + 3'-Phosphoadenylyl sulfate (R00509, EC 2.7.1.25). Catalysed by adenylylsulfate kinase: cysC (LY254_09650).
3) 3'-Phosphoadenylyl sulfate <=> Sulfite. Reaction R02021.
4) Sulfite <=> Hydrogen sulfide. Hydrogen sulfide + 6 Oxidized ferredoxin + 3 H2O <=> Sulfite + 6 Reduced ferredoxin + 6 H+ (R00859, EC 1.8.7.1). Catalysed by sulfite reductase (ferredoxin): sir (LY254_01300).

Reductive pentose phosphate cycle (Calvin cycle) (module M00165, partly present)
1) CO2 + D-Ribulose 1,5-bisphosphate <=> 3-Phospho-D-glycerate. D-Ribulose 1,5-bisphosphate + CO2 + H2O <=> 2 3-Phospho-D-glycerate (R00024, EC 4.1.1.39). Catalysed by ribulose-bisphosphate carboxylase small chain: LY254_00070.
2) 3-Phospho-D-glycerate <=> 3-Phospho-D-glyceroyl phosphate. Reaction R01512.
3) 3-Phospho-D-glyceroyl phosphate <=> D-Glyceraldehyde 3-phosphate. D-Glyceraldehyde 3-phosphate + Orthophosphate + NAD+ <=> 3-Phospho-D-glyceroyl phosphate + NADH + H+ (R01061, EC 1.2.1.12, 1.2.1.59). Catalysed by glyceraldehyde 3-phosphate dehydrogenase (phosphorylating): gap (LY254_04055); glyceraldehyde-3-phosphate dehydrogenase (NAD(P)+) (phosphorylating): gap (LY254_08325). Alternatively: D-Glyceraldehyde 3-phosphate + Orthophosphate + NADP+ <=> 3-Phospho-D-glyceroyl phosphate + NADPH + H+ (R01063, EC 1.2.1.59). Catalysed by glyceraldehyde-3-phosphate dehydrogenase (NAD(P)+) (phosphorylating): gap.
4) D-Glyceraldehyde 3-phosphate <=> Glycerone phosphate (R01015, EC 5.3.1.1). Catalysed by triosephosphate isomerase (TIM): tpiA (LY254_03080).
5) D-Glyceraldehyde 3-phosphate + Glycerone phosphate <=> D-Fructose 1,6-bisphosphate. D-Fructose 1,6-bisphosphate <=> Glycerone phosphate + D-Glyceraldehyde 3-phosphate (R01068, EC 4.1.2.13). Catalysed by fructose-bisphosphate aldolase, class I: LY254_02480; fructose-bisphosphate aldolase, class II: fba (LY254_02685).
6) D-Fructose 1,6-bisphosphate <=> D-Fructose 6-phosphate. D-Fructose 1,6-bisphosphate + H2O <=> D-Fructose 6-phosphate + Orthophosphate (R00762, EC 3.1.3.11). Catalysed by fructose-1,6-bisphosphatase II / sedoheptulose-1,7-bisphosphatase: glpX (LY254_01365).
7) D-Fructose 6-phosphate + D-Glyceraldehyde 3-phosphate <=> D-Erythrose 4-phosphate + D-Xylulose 5-phosphate. Reaction R01067 (tkt), as in step 8 of module M00004.
8) D-Erythrose 4-phosphate + Glycerone phosphate <=> Sedoheptulose 1,7-bisphosphate. Sedoheptulose 1,7-bisphosphate <=> Glycerone phosphate + D-Erythrose 4-phosphate (R01829, EC 4.1.2.13). Catalysed by fructose-bisphosphate aldolase, class I: LY254_02480; fructose-bisphosphate aldolase, class II: fba.
9) From the product of step 7: D-Erythrose 4-phosphate + D-Fructose 6-phosphate <=> Sedoheptulose 7-phosphate + D-Glyceraldehyde 3-phosphate. Reaction R08575 (LY254_00400, LY254_03420), as in step 7 of module M00004.
10) From the product of step 8: Sedoheptulose 1,7-bisphosphate <=> Sedoheptulose 7-phosphate. Sedoheptulose 1,7-bisphosphate + H2O <=> Sedoheptulose 7-phosphate + Orthophosphate (R01845, EC 3.1.3.11, 3.1.3.37). Catalysed by fructose-1,6-bisphosphatase II / sedoheptulose-1,7-bisphosphatase: glpX.
11) Sedoheptulose 7-phosphate + D-Glyceraldehyde 3-phosphate <=> D-Ribose 5-phosphate + D-Xylulose 5-phosphate. Reaction R01641 (tkt), as in step 6 of module M00004.
12) D-Ribose 5-phosphate <=> D-Ribulose 5-phosphate. Reaction R01056 (rpiA), as in step 5 of module M00004.
13) From the product of step 11: D-Xylulose 5-phosphate <=> D-Ribulose 5-phosphate. Reaction R01529 (rpe), as in step 4 of module M00004.
14) D-Ribulose 5-phosphate <=> D-Ribulose 1,5-bisphosphate. Reaction R01523.

Further reactions
* Acetyl-CoA <=> Malonyl-CoA. ATP + Acetyl-CoA + HCO3- <=> ADP + Orthophosphate + Malonyl-CoA (R00742, EC 6.4.1.2). Catalysed by acetyl-CoA carboxylase, biotin carboxylase subunit: accC (LY254_05575); acetyl-CoA carboxylase carboxyl transferase subunit beta: accD (LY254_02670); acetyl-CoA carboxylase biotin carboxyl carrier protein: accB (LY254_08345).
* Succinate <=> Fumarate. Quinone + Succinate <=> Hydroquinone + Fumarate (R02164, EC 1.3.5.1). Catalysed by succinate dehydrogenase flavoprotein subunit: LY254_12240.
* Fumarate <=> (S)-Malate. (S)-Malate <=> Fumarate + H2O (R01082, EC 4.2.1.2). Catalysed by fumarate hydratase, class II: fumC (LY254_02605).
* Phosphoenolpyruvate <=> Oxaloacetate. Orthophosphate + Oxaloacetate <=> H2O + Phosphoenolpyruvate + CO2 (R00345, EC 4.1.1.31). Catalysed by phosphoenolpyruvate carboxylase: ppc (LY254_06365).
* Isocitrate <=> cis-Aconitate. Isocitrate <=> cis-Aconitate + H2O (R01900, EC 4.2.1.3). Catalysed by aconitate hydratase 2 / 2-methylisocitrate dehydratase: acnB (LY254_08700).
* cis-Aconitate <=> Citrate. Citrate <=> cis-Aconitate + H2O (R01325, EC 4.2.1.3). Catalysed by aconitate hydratase 2 / 2-methylisocitrate dehydratase: acnB.
* L-Serine <=> Hydroxypyruvate. L-Serine + Glyoxylate <=> Hydroxypyruvate + Glycine (R00588, EC 2.6.1.45). Catalysed by alanine-glyoxylate transaminase / serine-glyoxylate transaminase / serine-pyruvate transaminase: LY254_01200.
* 2-Phospho-D-glycerate <=> Phosphoenolpyruvate. 2-Phospho-D-glycerate <=> Phosphoenolpyruvate + H2O (R00658, EC 4.2.1.11). Catalysed by enolase 1/2/3: eno (LY254_09295).
* Acetate <=> Acetyl-CoA. ATP + Acetate + CoA <=> AMP + Diphosphate + Acetyl-CoA (R00235, EC 6.2.1.1). Catalysed by acetyl-CoA synthetase: acs (LY254_00925).
* 10-Formyltetrahydrofolate <=> 5,10-Methenyltetrahydrofolate. 5,10-Methenyltetrahydrofolate + H2O <=> 10-Formyltetrahydrofolate + H+ (R01655, EC 3.5.4.9). Catalysed by methylenetetrahydrofolate dehydrogenase (NADP+) / methenyltetrahydrofolate cyclohydrolase: folD (LY254_04295).
* 5,10-Methenyltetrahydrofolate <=> 5,10-Methylenetetrahydrofolate. 5,10-Methylenetetrahydrofolate + NADP+ <=> 5,10-Methenyltetrahydrofolate + NADPH (R01220, EC 1.5.1.5). Catalysed by methylenetetrahydrofolate dehydrogenase (NADP+) / methenyltetrahydrofolate cyclohydrolase: folD.
* 5-Amino-6-(1-D-ribitylamino)uracil <=> 5-Amino-5-(4-hydroxybenzyl)-6-(D-ribitylimino)-5,6-dihydrouracil. 5-Amino-6-(1-D-ribitylamino)uracil + L-Tyrosine + S-Adenosyl-L-methionine <=> 5-Amino-5-(4-hydroxybenzyl)-6-(D-ribitylimino)-5,6-dihydrouracil + Iminoglycine + L-Methionine + 5'-Deoxyadenosine (R12161, EC 2.5.1.147). Catalysed by 5-amino-6-(D-ribitylamino)uracil---L-tyrosine 4-hydroxyphenyl transferase: cofH (LY254_02365).
* 4-Phospho-L-aspartate <=> L-Aspartate 4-semialdehyde. L-Aspartate 4-semialdehyde + Orthophosphate + NADP+ <=> 4-Phospho-L-aspartate + NADPH + H+ (R02291, EC 1.2.1.11). Catalysed by aspartate-semialdehyde dehydrogenase: LY254_08545.
* 2-Dehydro-3-deoxy-6-phospho-D-gluconate <=> Pyruvate + D-Glyceraldehyde 3-phosphate. 2-Dehydro-3-deoxy-6-phospho-D-gluconate <=> D-Glyceraldehyde 3-phosphate + Pyruvate (R05605, EC 4.1.2.14). Catalysed by 2-dehydro-3-deoxyphosphogluconate aldolase / (4S)-4-hydroxy-2-oxoglutarate aldolase: LY254_06785.
* (Z)-But-2-ene-1,2,3-tricarboxylate <=> (2S,3R)-3-Hydroxybutane-1,2,3-tricarboxylate. (2S,3R)-3-Hydroxybutane-1,2,3-tricarboxylate <=> (Z)-But-2-ene-1,2,3-tricarboxylate + H2O (R04425, EC 4.2.1.99). Catalysed by aconitate hydratase 2 / 2-methylisocitrate dehydratase: acnB.
* (S)-Malate <=> Oxaloacetate. (S)-Malate + Quinone <=> Oxaloacetate + Hydroquinone (R00361, EC 1.1.5.4). Catalysed by malate dehydrogenase (quinone): mqo (LY254_05425).
* Glycolate <=> Glyoxylate. Glycolate + Oxygen <=> Glyoxylate + Hydrogen peroxide (R00475, EC 1.1.3.15). Catalysed by glycolate dehydrogenase FAD-linked subunit: LY254_12015; glycolate dehydrogenase FAD-binding subunit: LY254_07750.
* Glycolate <=> Glyoxylate. Glycolate + Acceptor <=> Glyoxylate + Reduced acceptor (R00476, EC 1.1.99.14). Catalysed by glycolate dehydrogenase FAD-linked subunit: LY254_12015; glycolate dehydrogenase FAD-binding subunit: LY254_07750.
* Pyruvate <=> Phosphoenolpyruvate. ATP + Pyruvate <=> ADP + Phosphoenolpyruvate (R00200, EC 2.7.1.40). Catalysed by pyruvate kinase: pyk (LY254_02325).
* Pyruvate <=> Acetyl-CoA. Pyruvate + CoA + NAD+ <=> Acetyl-CoA + CO2 + NADH + H+ (R00209, EC 1.2.1.104). Catalysed by pyruvate dehydrogenase E1 component subunit alpha: pdhA (LY254_11520); dihydrolipoyl dehydrogenase: lpdA (LY254_04975).
* L-Glutamate <=> L-Glutamine. 2 L-Glutamate + 2 Oxidized ferredoxin <=> L-Glutamine + 2-Oxoglutarate + 2 Reduced ferredoxin + 2 H+ (R00021, EC 1.4.7.1). Catalysed by glutamate synthase (ferredoxin): gltB (LY254_06665).
* 2-Oxoglutarate <=> Succinyl-CoA. 2-Oxoglutarate + CoA + NAD+ <=> Succinyl-CoA + CO2 + NADH + H+ (R08549, EC 1.2.1.105). Catalysed by dihydrolipoyl dehydrogenase: lpdA.
* L-Glutamate <=> L-Glutamyl-tRNA(Glu). tRNA(Glu) + L-Glutamate + ATP <=> L-Glutamyl-tRNA(Glu) + Diphosphate + AMP (R05578, EC 6.1.1.17). Catalysed by glutamyl-tRNA synthetase: gluQRS (LY254_10405), gltX (LY254_11915).
* (S)-4-Amino-5-oxopentanoate <=> 5-Aminolevulinate. 5-Aminolevulinate <=> (S)-4-Amino-5-oxopentanoate (R02272, EC 5.4.3.8). Catalysed by glutamate-1-semialdehyde 2,1-aminomutase: hemL (LY254_12010).
* 5-Aminolevulinate <=> Porphobilinogen. 2 5-Aminolevulinate <=> Porphobilinogen + 2 H2O (R00036, EC 4.2.1.24). Catalysed by porphobilinogen synthase: hemB (LY254_10420).
* Porphobilinogen <=> Hydroxymethylbilane. 4 Porphobilinogen + H2O <=> Hydroxymethylbilane + 4 Ammonia (R00084, EC 2.5.1.61). Catalysed by hydroxymethylbilane synthase: hemC (LY254_00550).
* Uroporphyrinogen III <=> Precorrin 2. 2 S-Adenosyl-L-methionine + Uroporphyrinogen III <=> 2 S-Adenosyl-L-homocysteine + Precorrin 2 (R03194, EC 2.1.1.107). Catalysed by uroporphyrin-III C-methyltransferase: cobA (LY254_08830).
* 3-Phospho-D-glycerate <=> 3-Phosphonooxypyruvate. 3-Phospho-D-glycerate + NAD+ <=> 3-Phosphonooxypyruvate + NADH + H+ (R01513, EC 1.1.1.95). Catalysed by D-3-phosphoglycerate dehydrogenase / 2-oxoglutarate reductase: serA (LY254_11030).
* D-Fructose 6-phosphate <=> D-Erythrose 4-phosphate. D-Fructose 6-phosphate + Orthophosphate <=> Acetyl phosphate + D-Erythrose 4-phosphate + H2O (R00761, EC 4.1.2.22). Catalysed by xylulose-5-phosphate/fructose-6-phosphate phosphoketolase: LY254_08250.
* D-Ribose 5-phosphate <=> 5-Phospho-alpha-D-ribose 1-diphosphate. ATP + D-Ribose 5-phosphate <=> AMP + 5-Phospho-alpha-D-ribose 1-diphosphate (R01049, EC 2.7.6.1). Catalysed by ribose-phosphate pyrophosphokinase: LY254_04200.
* L-Serine <=> O-Acetyl-L-serine. L-Serine + Acetyl-CoA <=> O-Acetyl-L-serine + CoA (R00586, EC 2.3.1.30). Catalysed by serine O-acetyltransferase: cysE (LY254_07945).
* Hydrogen sulfide + O-Acetyl-L-serine <=> Acetate + L-Cysteine. O-Acetyl-L-serine + Hydrogen sulfide <=> L-Cysteine + Acetate (R00897, EC 2.5.1.47). Catalysed by cysteine synthase: cysK (LY254_03120).
* 2-Phospho-D-glycerate <=> 3-Phospho-D-glycerate (R01518, EC 5.4.2.12). Catalysed by 2,3-bisphosphoglycerate-independent phosphoglycerate mutase: gpmI (LY254_10950).
* alpha-D-Glucose 6-phosphate <=> beta-D-Fructose 6-phosphate (R02740, EC 5.3.1.9). Catalysed by glucose-6-phosphate isomerase: LY254_01845.
* L-Aspartate 4-semialdehyde <=> (2S,4S)-4-Hydroxy-2,3,4,5-tetrahydrodipicolinate. L-Aspartate 4-semialdehyde + Pyruvate <=> (2S,4S)-4-Hydroxy-2,3,4,5-tetrahydrodipicolinate + H2O (R10147, EC 4.3.3.7). Catalysed by 4-hydroxy-tetrahydrodipicolinate synthase: dapA (LY254_08550).
* Urea <=> HCO3- + Ammonia. Urea + 2 H2O <=> HCO3- + 2 Ammonia (R13420, EC 3.5.1.5). Catalysed by urease subunit alpha: ureC (LY254_08855); urease subunit beta: LY254_08860; urease subunit gamma: LY254_08865.
* Ammonia <=> L-Glutamine. ATP + L-Glutamate + Ammonia <=> ADP + Orthophosphate + L-Glutamine (R00253, EC 6.3.1.2). Catalysed by glutamine synthetase: glnA (LY254_01190), LY254_03145.
* D-Fructose 1-phosphate <=> Glycerone phosphate. D-Fructose 1-phosphate <=> Glycerone phosphate + D-Glyceraldehyde (R02568, EC 4.1.2.13). Catalysed by fructose-bisphosphate aldolase, class I: LY254_02480; fructose-bisphosphate aldolase, class II: fba.
* beta-D-Glucose <=> D-Glucono-1,5-lactone. beta-D-Glucose + NAD+ <=> D-Glucono-1,5-lactone + NADH + H+ (R01520, EC 1.1.1.47). Catalysed by glucose 1-dehydrogenase: LY254_12310.
* D-Glucono-1,5-lactone <=> D-Gluconic acid. D-Glucono-1,5-lactone + H2O <=> D-Gluconic acid (R01519, EC 3.1.1.17). Catalysed by gluconolactonase: LY254_12300.
* beta-D-Glucose <=> D-Glucono-1,5-lactone. beta-D-Glucose + NADP+ <=> D-Glucono-1,5-lactone + NADPH + H+ (R01521, EC 1.1.1.47). Catalysed by glucose 1-dehydrogenase: LY254_12310.
* beta-D-Glucose <=> beta-D-Glucose 6-phosphate. ATP + beta-D-Glucose <=> ADP + beta-D-Glucose 6-phosphate (R01600, EC 2.7.1.2). Catalysed by glucokinase: glk (LY254_00745); glucokinase: LY254_00690.
* alpha-D-Glucose <=> alpha-D-Glucose 6-phosphate. ATP + alpha-D-Glucose <=> ADP + alpha-D-Glucose 6-phosphate (R01786, EC 2.7.1.2). Catalysed by glucokinase: glk; glucokinase: LY254_00690.
* D-Glucose 1-phosphate <=> alpha-D-Glucose 6-phosphate (R00959, EC 5.4.2.2). Catalysed by phosphoglucomutase: LY254_05765.
* L-Homoserine <=> O-Phospho-L-homoserine. ATP + L-Homoserine <=> ADP + O-Phospho-L-homoserine (R01771, EC 2.7.1.39). Catalysed by homoserine kinase: thrB (LY254_00740).
* O-Phospho-L-homoserine <=> L-Threonine. O-Phospho-L-homoserine + H2O <=> L-Threonine + Orthophosphate (R01466, EC 4.2.3.1). Catalysed by threonine synthase: thrC (LY254_02695), thrC (LY254_07855).
* epsilon-Caprolactone <=> 6-Hydroxyhexanoic acid. epsilon-Caprolactone + H2O <=> 6-Hydroxyhexanoic acid (R03751, EC 3.1.1.17). Catalysed by gluconolactonase: LY254_12300.
* LL-2,6-Diaminoheptanedioate <=> meso-2,6-Diaminoheptanedioate (R02735, EC 5.1.1.7). Catalysed by diaminopimelate epimerase: dapF (LY254_01830).
* meso-2,6-Diaminoheptanedioate <=> L-Lysine. meso-2,6-Diaminoheptanedioate <=> L-Lysine + CO2 (R00451, EC 4.1.1.20). Catalysed by diaminopimelate decarboxylase: lysA (LY254_04000).
* L-Fuculose 1-phosphate <=> (S)-Lactaldehyde + Glycerone phosphate. L-Fuculose 1-phosphate <=> Glycerone phosphate + (S)-Lactaldehyde (R02262, EC 4.1.2.17). Catalysed by L-fuculose-phosphate aldolase: LY254_05660.
* 2,3,4,5-Tetrahydrodipicolinate <=> (2S,4S)-4-Hydroxy-2,3,4,5-tetrahydrodipicolinate. 2,3,4,5-Tetrahydrodipicolinate + NAD+ + H2O <=> (2S,4S)-4-Hydroxy-2,3,4,5-tetrahydrodipicolinate + NADH + H+ (R04198, EC 1.17.1.8). Catalysed by 4-hydroxy-tetrahydrodipicolinate reductase: dapB (LY254_03035).
* 2,3,4,5-Tetrahydrodipicolinate <=> (2S,4S)-4-Hydroxy-2,3,4,5-tetrahydrodipicolinate. 2,3,4,5-Tetrahydrodipicolinate + NADP+ + H2O <=> (2S,4S)-4-Hydroxy-2,3,4,5-tetrahydrodipicolinate + NADPH + H+ (R04199, EC 1.17.1.8). Catalysed by 4-hydroxy-tetrahydrodipicolinate reductase: dapB.
* N-Succinyl-LL-2,6-diaminoheptanedioate <=> N-Succinyl-2-L-amino-6-oxoheptanedioate. N-Succinyl-LL-2,6-diaminoheptanedioate + 2-Oxoglutarate <=> N-Succinyl-2-L-amino-6-oxoheptanedioate + L-Glutamate (R04475, EC 2.6.1.17). Catalysed by acetylornithine/N-succinyldiaminopimelate aminotransferase: LY254_05005.

Modules complete in this genome
* Pentose phosphate pathway (Pentose phosphate cycle) (M00004)
* Pentose phosphate pathway, oxidative phase, glucose-6P => ribulose-5P (M00006)
* Pentose phosphate pathway, non-oxidative phase, fructose-6P => ribose-5P (M00007)
* Assimilatory sulfate reduction, sulfate => H2S (M00176)
